# Aminobenzoate degradation - Campylobacter coli OR12
KEGG pathway ccoo00627
Organism: Campylobacter coli OR12 (Prokaryotes > Bacteria > Campylobacterota > Campylobacter)
The steps and any description are KEGG's general ones. This genome's genes are matched to them by orthology.
Class: Metabolism > Xenobiotics biodegradation and metabolism

Reactions:
- Phenol => 4-Hydroxybenzoate. 4-Hydroxybenzoate <=> Phenol + CO2 (R01238, EC 4.1.1.61). Catalysed by flavin prenyltransferase: pad1 (ATE51_02112).
- Benzonitrile => Benzoate. Benzonitrile + 2 H2O <=> Benzoate + Ammonia (R05591, EC 3.5.5.1). Catalysed by nitrilase: ATE51_01496.
